Carbon metabolism - Candidatus Pantoea carbekii
KEGG pathway hhs01200
Organism: Candidatus Pantoea carbekii (Prokaryotes > Bacteria > Enterobacteria > Pantoea)
Derived from the reference map by orthology, which does not show that the pathway is active here.
Class: Pathway map

## Pentose phosphate pathway (Pentose phosphate cycle) (module M00004, complete in this genome)
1. beta-D-Glucose 6-phosphate => D-Glucono-1,5-lactone 6-phosphate. beta-D-Glucose 6-phosphate + NADP+ <=> D-Glucono-1,5-lactone 6-phosphate + NADPH + H+ (R02736, EC 1.1.1.363, 1.1.1.49). Catalysed by glucose-6-phosphate 1-dehydrogenase: zwf (HHS_05990). Alternatively: beta-D-Glucose 6-phosphate + NAD+ <=> D-Glucono-1,5-lactone 6-phosphate + NADH + H+ (R10907, EC 1.1.1.363). Catalysed by glucose-6-phosphate 1-dehydrogenase: zwf.
2. D-Glucono-1,5-lactone 6-phosphate => 6-Phospho-D-gluconate. D-Glucono-1,5-lactone 6-phosphate + H2O <=> 6-Phospho-D-gluconate (R02035, EC 3.1.1.31). Catalysed by 6-phosphogluconolactonase: HHS_07430.
3. 6-Phospho-D-gluconate => D-Ribulose 5-phosphate. 6-Phospho-D-gluconate + NADP+ <=> D-Ribulose 5-phosphate + CO2 + NADPH + H+ (R01528, EC 1.1.1.44). Catalysed by 6-phosphogluconate dehydrogenase: gnd (HHS_05700). Alternatively: 6-Phospho-D-gluconate + NAD+ <=> D-Ribulose 5-phosphate + CO2 + NADH + H+ (R10221, EC 1.1.1.343). Catalysed by 6-phosphogluconate dehydrogenase: gnd.
4. D-Ribulose 5-phosphate <=> D-Xylulose 5-phosphate (R01529, EC 5.1.3.1). Catalysed by ribulose-phosphate 3-epimerase: rpe (HHS_02150).
5. From the product of step 3: D-Ribulose 5-phosphate <=> D-Ribose 5-phosphate. D-Ribose 5-phosphate <=> D-Ribulose 5-phosphate (R01056, EC 5.3.1.6). Catalysed by ribose 5-phosphate isomerase A: rpiA (HHS_01370).
6. D-Ribose 5-phosphate + D-Xylulose 5-phosphate <=> Sedoheptulose 7-phosphate + D-Glyceraldehyde 3-phosphate. Sedoheptulose 7-phosphate + D-Glyceraldehyde 3-phosphate <=> D-Ribose 5-phosphate + D-Xylulose 5-phosphate (R01641, EC 2.2.1.1). Catalysed by transketolase: tktA (HHS_01340).
7. Sedoheptulose 7-phosphate + D-Glyceraldehyde 3-phosphate <=> D-Erythrose 4-phosphate + D-Fructose 6-phosphate (R08575, EC 2.2.1.2). Catalysed by transaldolase: talB (HHS_05080).
8. D-Erythrose 4-phosphate + D-Xylulose 5-phosphate <=> D-Fructose 6-phosphate + D-Glyceraldehyde 3-phosphate. D-Fructose 6-phosphate + D-Glyceraldehyde 3-phosphate <=> D-Erythrose 4-phosphate + D-Xylulose 5-phosphate (R01067, EC 2.2.1.1). Catalysed by transketolase: tktA.
9. D-Fructose 6-phosphate <=> alpha-D-Glucose 6-phosphate. alpha-D-Glucose 6-phosphate <=> D-Fructose 6-phosphate (R13199, EC 5.3.1.9). Catalysed by glucose-6-phosphate isomerase: pgi (HHS_01200).
10. alpha-D-Glucose 6-phosphate <=> beta-D-Glucose 6-phosphate (R02739, EC 5.3.1.9). Catalysed by glucose-6-phosphate isomerase: pgi.

## Glycolysis (Embden-Meyerhof pathway), glucose => pyruvate (module M00001, complete in this genome)
1. alpha-D-Glucose => alpha-D-Glucose 6-phosphate. ATP + alpha-D-Glucose <=> ADP + alpha-D-Glucose 6-phosphate (R01786, EC 2.7.1.2). Catalysed by glucokinase: glk (HHS_05290).
2. alpha-D-Glucose 6-phosphate <=> D-Fructose 6-phosphate. Reaction R13199 (pgi), as in step 9 of module M00004.
3. D-Fructose 6-phosphate => D-Fructose 1,6-bisphosphate. ATP + D-Fructose 6-phosphate <=> ADP + D-Fructose 1,6-bisphosphate (R00756, EC 2.7.1.11). Catalysed by 6-phosphofructokinase 1: pfkA (HHS_01020).
4. D-Fructose 1,6-bisphosphate <=> Glycerone phosphate + D-Glyceraldehyde 3-phosphate (R01068, EC 4.1.2.13). Catalysed by fructose-bisphosphate aldolase, class II: fbaA (HHS_01360).
5. Glycerone phosphate <=> D-Glyceraldehyde 3-phosphate. D-Glyceraldehyde 3-phosphate <=> Glycerone phosphate (R01015, EC 5.3.1.1). Catalysed by triosephosphate isomerase (TIM): tpiA (HHS_01030).
6. D-Glyceraldehyde 3-phosphate <=> 3-Phospho-D-glyceroyl phosphate. D-Glyceraldehyde 3-phosphate + Orthophosphate + NAD+ <=> 3-Phospho-D-glyceroyl phosphate + NADH + H+ (R01061, EC 1.2.1.12). Catalysed by glyceraldehyde 3-phosphate dehydrogenase (phosphorylating): gapA (HHS_06120).
7. 3-Phospho-D-glyceroyl phosphate <=> 3-Phospho-D-glycerate. ATP + 3-Phospho-D-glycerate <=> ADP + 3-Phospho-D-glyceroyl phosphate (R01512, EC 2.7.2.3). Catalysed by phosphoglycerate kinase: pgk (HHS_01350).
8. 3-Phospho-D-glycerate <=> 2-Phospho-D-glycerate. 2-Phospho-D-glycerate <=> 3-Phospho-D-glycerate (R01518, EC 5.4.2.11). Catalysed by 2,3-bisphosphoglycerate-dependent phosphoglycerate mutase: gpmA (HHS_07440).
9. 2-Phospho-D-glycerate <=> Phosphoenolpyruvate. 2-Phospho-D-glycerate <=> Phosphoenolpyruvate + H2O (R00658, EC 4.2.1.11). Catalysed by enolase 1/2/3: HHS_01650.
10. Phosphoenolpyruvate => Pyruvate. ATP + Pyruvate <=> ADP + Phosphoenolpyruvate (R00200, EC 2.7.1.40). Catalysed by pyruvate kinase: pykF (HHS_06500).

## Citrate cycle (TCA cycle, Krebs cycle) (module M00009, complete in this genome)
1. Acetyl-CoA + Oxaloacetate <=> Citrate. Citrate + CoA <=> Acetyl-CoA + H2O + Oxaloacetate (R00351, EC 2.3.3.1). Catalysed by citrate synthase: gltA (HHS_07570).
2. Citrate => Isocitrate. Citrate <=> cis-Aconitate + H2O (R01325, EC 4.2.1.3). Catalysed by aconitate hydratase: acnA (HHS_06280). Then: Isocitrate <=> cis-Aconitate + H2O (R01900, EC 4.2.1.3). Catalysed by aconitate hydratase: acnA. Alternatively: Citrate <=> Isocitrate (R01324, EC 4.2.1.3). Catalysed by aconitate hydratase: acnA.
3. Isocitrate => 2-Oxoglutarate. Isocitrate + NADP+ <=> Oxalosuccinate + NADPH + H+ (R01899, EC 1.1.1.42). Catalysed by isocitrate dehydrogenase: icd (HHS_06690). Then: Oxalosuccinate <=> 2-Oxoglutarate + CO2 (R00268, EC 1.1.1.42). Catalysed by isocitrate dehydrogenase: icd. Alternatively: Isocitrate + NADP+ <=> 2-Oxoglutarate + CO2 + NADPH + H+ (R00267, EC 1.1.1.42). Catalysed by isocitrate dehydrogenase: icd.
4. 2-Oxoglutarate + Enzyme N6-(lipoyl)lysine => [Dihydrolipoyllysine-residue succinyltransferase] S-succinyldihydrolipoyllysine. 2-Oxoglutarate + Thiamin diphosphate <=> 3-Carboxy-1-hydroxypropyl-ThPP + CO2 (R00621, EC 1.2.4.2). Catalysed by 2-oxoglutarate dehydrogenase E1 component: sucA (HHS_07520). Then: 3-Carboxy-1-hydroxypropyl-ThPP + Enzyme N6-(lipoyl)lysine <=> [Dihydrolipoyllysine-residue succinyltransferase] S-succinyldihydrolipoyllysine + Thiamin diphosphate (R03316, EC 1.2.4.2). Catalysed by 2-oxoglutarate dehydrogenase E1 component: sucA. Alternatively: 2-Oxoglutarate + Enzyme N6-(lipoyl)lysine <=> [Dihydrolipoyllysine-residue succinyltransferase] S-succinyldihydrolipoyllysine + CO2 (R01700, EC 1.2.4.2). Catalysed by 2-oxoglutarate dehydrogenase E1 component: sucA.
5. [Dihydrolipoyllysine-residue succinyltransferase] S-succinyldihydrolipoyllysine => Succinyl-CoA + Enzyme N6-(dihydrolipoyl)lysine. Succinyl-CoA + Enzyme N6-(dihydrolipoyl)lysine <=> CoA + [Dihydrolipoyllysine-residue succinyltransferase] S-succinyldihydrolipoyllysine (R02570, EC 2.3.1.61). Catalysed by 2-oxoglutarate dehydrogenase E2 component (dihydrolipoamide succinyltransferase): HHS_07510.
6. Enzyme N6-(dihydrolipoyl)lysine => Enzyme N6-(lipoyl)lysine. Enzyme N6-(dihydrolipoyl)lysine + NAD+ <=> Enzyme N6-(lipoyl)lysine + NADH + H+ (R07618, EC 1.8.1.4). Catalysed by dihydrolipoyl dehydrogenase: lpdA (HHS_04630).
7. Succinyl-CoA <=> Succinate. ATP + Succinate + CoA <=> ADP + Orthophosphate + Succinyl-CoA (R00405, EC 6.2.1.5). Catalysed by succinyl-CoA synthetase alpha subunit: sucD (HHS_07490); succinyl-CoA synthetase beta subunit: sucC (HHS_07500).
8. Succinate <=> Fumarate. Quinone + Succinate <=> Hydroquinone + Fumarate (R02164, EC 1.3.5.1). Catalysed by succinate dehydrogenase flavoprotein subunit: sdhA (HHS_07540); succinate dehydrogenase iron-sulfur subunit: sdhB (HHS_07530); succinate dehydrogenase cytochrome b subunit: sdhC (HHS_07560); succinate dehydrogenase membrane anchor subunit: sdhD (HHS_07550).
9. Fumarate <=> (S)-Malate. (S)-Malate <=> Fumarate + H2O (R01082, EC 4.2.1.2). Catalysed by fumarate hydratase, class II: fumC (HHS_06360).
10. (S)-Malate <=> Oxaloacetate. (S)-Malate + NAD+ <=> Oxaloacetate + NADH + H+ (R00342, EC 1.1.1.37). Catalysed by malate dehydrogenase: mdh (HHS_02690).

## Serine biosynthesis, glycerate-3P => serine (module M00020, complete in this genome)
1. 3-Phospho-D-glycerate => 3-Phosphonooxypyruvate. 3-Phospho-D-glycerate + NAD+ <=> 3-Phosphonooxypyruvate + NADH + H+ (R01513, EC 1.1.1.95). Catalysed by D-3-phosphoglycerate dehydrogenase / 2-oxoglutarate reductase: serA (HHS_01380).
2. 3-Phosphonooxypyruvate => O-Phospho-L-serine. O-Phospho-L-serine + 2-Oxoglutarate <=> 3-Phosphonooxypyruvate + L-Glutamate (R04173, EC 2.6.1.52). Catalysed by phosphoserine aminotransferase: serC (HHS_07210).
3. O-Phospho-L-serine => L-Serine. O-Phospho-L-serine + H2O <=> L-Serine + Orthophosphate (R00582, EC 3.1.3.3). Catalysed by phosphoserine phosphatase: serB (HHS_05170).

## Cysteine biosynthesis, serine => cysteine (module M00021, complete in this genome)
1. L-Serine => O-Acetyl-L-serine. L-Serine + Acetyl-CoA <=> O-Acetyl-L-serine + CoA (R00586, EC 2.3.1.30). Catalysed by serine O-acetyltransferase: HHS_01000.
2. O-Acetyl-L-serine + Hydrogen sulfide => L-Cysteine. O-Acetyl-L-serine + Hydrogen sulfide <=> L-Cysteine + Acetate (R00897, EC 2.5.1.47). Catalysed by cysteine synthase: HHS_03860.

## Further reactions
* Acetyl-CoA => Malonyl-CoA. ATP + Acetyl-CoA + HCO3- <=> ADP + Orthophosphate + Malonyl-CoA (R00742, EC 6.4.1.2). Catalysed by acetyl-CoA carboxylase, biotin carboxylase subunit: accC (HHS_02600); acetyl-CoA carboxylase carboxyl transferase subunit alpha: accA (HHS_04340); acetyl-CoA carboxylase carboxyl transferase subunit beta: accD (HHS_05380); acetyl-CoA carboxylase biotin carboxyl carrier protein: HHS_02610.
* D-Erythrose 4-phosphate + Glycerone phosphate => Sedoheptulose 1,7-bisphosphate. Sedoheptulose 1,7-bisphosphate <=> Glycerone phosphate + D-Erythrose 4-phosphate (R01829, EC 4.1.2.13). Catalysed by fructose-bisphosphate aldolase, class II: fbaA.
* Glycine => L-Serine. 5,10-Methylenetetrahydrofolate + Glycine + H2O <=> Tetrahydrofolate + L-Serine (R00945, EC 2.1.2.1). Catalysed by glycine hydroxymethyltransferase: glyA1 (HHS_04120).
* Glycine => Ammonia. Glycine + Tetrahydrofolate + NAD+ <=> 5,10-Methylenetetrahydrofolate + Ammonia + CO2 + NADH + H+ (R01221, EC 1.4.1.27). Catalysed by dihydrolipoyl dehydrogenase: lpdA.
* 10-Formyltetrahydrofolate => 5,10-Methenyltetrahydrofolate. 5,10-Methenyltetrahydrofolate + H2O <=> 10-Formyltetrahydrofolate + H+ (R01655, EC 3.5.4.9). Catalysed by methylenetetrahydrofolate dehydrogenase (NADP+) / methenyltetrahydrofolate cyclohydrolase: HHS_07790.
* 5,10-Methenyltetrahydrofolate => 5,10-Methylenetetrahydrofolate. 5,10-Methylenetetrahydrofolate + NADP+ <=> 5,10-Methenyltetrahydrofolate + NADPH (R01220, EC 1.5.1.5). Catalysed by methylenetetrahydrofolate dehydrogenase (NADP+) / methenyltetrahydrofolate cyclohydrolase: HHS_07790.
* 5,10-Methylenetetrahydrofolate => 5-Methyltetrahydrofolate. 5-Methyltetrahydrofolate + NAD+ <=> 5,10-Methylenetetrahydrofolate + NADH + H+ (R07168, EC 1.5.1.54). Catalysed by methylenetetrahydrofolate reductase (NADH): metF (HHS_01120).
* Oxaloacetate => Phosphoenolpyruvate. ATP + Oxaloacetate <=> ADP + Phosphoenolpyruvate + CO2 (R00341, EC 4.1.1.49). Catalysed by phosphoenolpyruvate carboxykinase (ATP): pckA (HHS_02030).
* Dihydrolipoylprotein => Lipoylprotein. Dihydrolipoylprotein + NAD+ <=> Lipoylprotein + NADH + H+ (R03815, EC 1.8.1.4). Catalysed by dihydrolipoyl dehydrogenase: lpdA.
* D-Ribose 5-phosphate <=> 5-Phospho-alpha-D-ribose 1-diphosphate. ATP + D-Ribose 5-phosphate <=> AMP + 5-Phospho-alpha-D-ribose 1-diphosphate (R01049, EC 2.7.6.1). Catalysed by ribose-phosphate pyrophosphokinase: prs (HHS_05850).
* (Z)-But-2-ene-1,2,3-tricarboxylate <=> (2S,3R)-3-Hydroxybutane-1,2,3-tricarboxylate. (2S,3R)-3-Hydroxybutane-1,2,3-tricarboxylate <=> (Z)-But-2-ene-1,2,3-tricarboxylate + H2O (R04425, EC 4.2.1.99). Catalysed by aconitate hydratase A / 2-methylisocitrate dehydratase: acnA.
* Pyruvate => Acetyl-CoA. Pyruvate + CoA + NAD+ <=> Acetyl-CoA + CO2 + NADH + H+ (R00209, EC 1.2.1.104). Catalysed by pyruvate dehydrogenase E1 component: aceE (HHS_04650); dihydrolipoyl dehydrogenase: lpdA; pyruvate dehydrogenase E2 component (dihydrolipoyllysine-residue acetyltransferase): aceF (HHS_04640).
* 2-Oxoglutarate => Succinyl-CoA. 2-Oxoglutarate + CoA + NAD+ <=> Succinyl-CoA + CO2 + NADH + H+ (R08549, EC 1.2.1.105). Catalysed by 2-oxoglutarate dehydrogenase E1 component: sucA; dihydrolipoyl dehydrogenase: lpdA; 2-oxoglutarate dehydrogenase E2 component (dihydrolipoamide succinyltransferase): HHS_07510.
* alpha-D-Glucose 6-phosphate <=> beta-D-Fructose 6-phosphate (R02740, EC 5.3.1.9). Catalysed by glucose-6-phosphate isomerase: pgi.
* L-Serine => Ammonia + Pyruvate. L-Serine <=> Pyruvate + Ammonia (R00220, EC 4.3.1.19). Catalysed by threonine dehydratase: ilvA (HHS_02000).

## Modules complete in this genome
* Serine biosynthesis, glycerate-3P => serine (M00020)
* Cysteine biosynthesis, serine => cysteine (M00021)
* Citrate cycle, first carbon oxidation, oxaloacetate => 2-oxoglutarate (M00010)
* Citrate cycle, second carbon oxidation, 2-oxoglutarate => oxaloacetate (M00011)
* Glycolysis, core module involving three-carbon compounds (M00002)
* Pentose phosphate pathway (Pentose phosphate cycle) (M00004)
* PRPP biosynthesis, ribose-5P => PRPP (M00005)
* Pentose phosphate pathway, oxidative phase, glucose-6P => ribulose-5P (M00006)
* Glycolysis (Embden-Meyerhof pathway), glucose => pyruvate (M00001)
* Pentose phosphate pathway, non-oxidative phase, fructose-6P => ribose-5P (M00007)
* Citrate cycle (TCA cycle, Krebs cycle) (M00009)
* Pyruvate oxidation, pyruvate => acetyl-CoA (M00307)
